Galactose metabolism in Methylobacterium extorquens (strain CM4 / NCIMB 13688)
Subsystem of Path2Models BMID000000140590, a genome-scale metabolic model of Methylobacterium extorquens (strain CM4 / NCIMB 13688). It holds 6 reactions and 8 genes.
The model assigns no subsystems; reactions are grouped by the KEGG pathway of their KEGG reaction, so a group may be only a fragment of its pathway. Arrows are two-way because the pipeline did not curate directions.

1. alpha-D-Glucose 1-phosphate 1,6-phosphomutase, EC 5.4.2.10, 5.4.2.2, 5.4.2.5, 5.4.2.6, 5.4.2.8
   alpha-D-glucose 6-phosphate(2-) <-> alpha-D-glucose 1-phosphate(2-)  (intracellular)
   Genes: Mchl_3113 or Mchl_4493

2. UTP:alpha-D-glucose-1-phosphate uridylyltransferase, EC 2.7.7.9
   H(+) + diphosphate(3-) + UDP-D-glucose(2-) <-> H(+) + UTP (3-) + alpha-D-glucose 1-phosphate(2-)  (intracellular)
   Genes: Mchl_3598

3. ATP:alpha-D-glucose 6-phosphotransferase, EC 2.7.1.1, 2.7.1.2
   H(+) + alpha-D-glucose 6-phosphate(2-) + ADP <-> ATP + alpha-D-glucose  (intracellular)
   Genes: Mchl_4862

4. alpha-D-Glucose 6-phosphate phosphohydrolase, EC 3.1.3.9
   H2O + alpha-D-glucose 6-phosphate(2-) <-> phosphate + alpha-D-glucose  (intracellular)
   Genes: Mchl_4862

5. sucrose glucohydrolase, EC 3.2.1.10, 3.2.1.20, 3.2.1.26, 3.2.1.48
   sucrose + H2O <-> beta-D-fructofuranose + D-glucopyranose  (intracellular)
   Genes: Mchl_2303

6. UDP-glucose 4-epimerase, EC 5.1.3.2
   UDP-D-glucose(2-) <-> UDP-alpha-D-galactose  (intracellular)
   Genes: Mchl_2309 or Mchl_3597 or Mchl_5084

Genes: Mchl_3113, Mchl_4493, Mchl_4862, Mchl_3598, Mchl_2303, Mchl_2309, Mchl_3597, Mchl_5084